Phenylalanine, tyrosine and tryptophan biosynthesis in Granulosicoccus antarcticus IMCC3135
Subsystem of KBase model GCF_002215215.1, a genome-scale metabolic model of Granulosicoccus antarcticus IMCC3135. It holds 18 reactions and 21 genes.
The model file names no subsystems; reactions are grouped by the subsystem or pathway that their identifiers have in BiGG, VMH, KEGG or MetaCyc, so a group may be only a fragment of its pathway.

- ATP + Shikimate ⇌ ADP + H+ + 3-phosphoshikimate in the cytosol. ATP:shikimate 3-phosphotransferase (EC 2.7.1.71), encoded by IMCC3135_RS05025.
- Phosphoenolpyruvate + 3-phosphoshikimate ⇌ Phosphate + 5-O--1-Carboxyvinyl-3-phosphoshikimate in the cytosol. Phosphoenolpyruvate:3-phosphoshikimate 5-O-(1-carboxyvinyl)-transferase (EC 2.5.1.19), encoded by IMCC3135_RS25425.
- 5-O--1-Carboxyvinyl-3-phosphoshikimate → Phosphate + Chorismate in the cytosol. 5-O-(1-Carboxyvinyl)-3-phosphoshikimate phosphate-lyase (chorismate-forming) (EC 4.2.3.5), encoded by IMCC3135_RS26245.
- L-Glutamine + Chorismate → Pyruvate + L-Glutamate + H+ + Anthranilate in the cytosol. Chorismate pyruvate-lyase (amino-accepting) (EC 4.1.3.27), encoded by IMCC3135_RS07785 and IMCC3135_RS07790.
- Anthranilate + PRPP → PPi + H+ + N-5-phosphoribosyl-anthranilate in the cytosol. N-(5-Phospho-D-ribosyl)anthranilate:pyrophosphate phosphoribosyl-transferase (EC 2.4.2.18), encoded by IMCC3135_RS06980 and IMCC3135_RS07795.
- N-5-phosphoribosyl-anthranilate ⇌ 1-(2-carboxyphenylamino)-1-deoxyribulose 5-phosphate in the cytosol. N-(5-Phospho-beta-D-ribosyl)anthranilate ketol-isomerase (EC 5.3.1.24), encoded by IMCC3135_RS26115.
- H+ + 1-(2-carboxyphenylamino)-1-deoxyribulose 5-phosphate → H2O + CO2 + Indoleglycerol phosphate in the cytosol. 1-(2-Carboxyphenylamino)-1-deoxy-D-ribulose-5-phosphate carboxy-lyase(cyclizing) (EC 4.1.1.48), encoded by IMCC3135_RS07800.
- Indoleglycerol phosphate ⇌ Glyceraldehyde3-phosphate + indol in the cytosol. (1S,2R)-1-C-(indol-3-yl)glycerol 3-phosphate D-glyceraldehyde-3-phosphate-lyase (EC 4.1.2.8, 4.2.1.20), encoded by IMCC3135_RS26105 and IMCC3135_RS26110.
- L-Serine + indol → H2O + L-Tryptophan in the cytosol. L-serine hydro-lyase (adding indole; L-tryptophan-forming) (EC 4.2.1.122, 4.2.1.20), encoded by IMCC3135_RS26105 and IMCC3135_RS26110.
- NH3 + Chorismate → H2O + Pyruvate + H+ + Anthranilate in the cytosol. chorismate pyruvate-lyase (amino-accepting; anthranilate-forming) (EC 4.1.3.27), encoded by IMCC3135_RS07785 and IMCC3135_RS07790.
- Chorismate → Prephenate in the cytosol. Chorismate pyruvatemutase (EC 5.4.99.5), no gene assigned.
- NAD + Prephenate → NADH + CO2 + p-hydroxyphenylpyruvate in the cytosol. Prephenate:NAD+ oxidoreductase(decarboxylating) (EC 1.3.1.12), encoded by IMCC3135_RS25540.
- NADP + Prephenate → NADPH + CO2 + p-hydroxyphenylpyruvate in the cytosol. Prephenate:NADP+ oxidoreductase(decarboxylating) (EC 1.3.1.13), encoded by IMCC3135_RS25540.
- H+ + Prephenate → H2O + CO2 + Phenylpyruvate in the cytosol. prephenate hydro-lyase (decarboxylating; phenylpyruvate-forming) (EC 4.2.1.51, 4.2.1.91), encoded by IMCC3135_RS25545 or IMCC3135_RS21220.
- NADP + Shikimate ⇌ NADPH + H+ + 3-Dehydroshikimate in the cytosol. Shikimate:NADP+ 3-oxidoreductase (EC 1.1.1.25, 1.1.1.282), encoded by IMCC3135_RS06540.
- H2O + Phosphoenolpyruvate + D-Erythrose4-phosphate → Phosphate + DAHP in the cytosol. Phosphoenolpyruvate:D-erythrose-4-phosphate C-(1-carboxyvinyl)transferase (phosphate hydrolysing, 2-carboxy-2-oxoethyl-forming) (EC 2.5.1.54, 4.1.2.15), encoded by IMCC3135_RS28960 and IMCC3135_RS21970 and IMCC3135_RS27540.
- DAHP → Phosphate + 5-Dehydroquinate in the cytosol. 2-Dehydro-3-deoxy-D-arabino-heptonate 7-phosphate phosphate-lyase (cyclyzing) (EC 4.2.3.4), encoded by IMCC3135_RS05020 and IMCC3135_RS09330.
- 5-Dehydroquinate → H2O + 3-Dehydroshikimate in the cytosol. 3-Dehydroquinate hydro-lyase (EC 4.2.1.10), encoded by IMCC3135_RS06480.